Fructose and mannose metabolism in an organism or community that the file does not name
Subsystem of Pseudomonas_A_stutzeri_MAG_01_testmultiplegenomes (TheMEMOLab/SalmonMicrobialGenomeAtlas_SMGA), a genome-scale metabolic model of an organism or community that the file does not name. It holds 10 reactions and 9 genes.

reaction | equation | compartment | EC | gene rule | PMID
D-Fructose 1-Phosphate D-Glyceraldehyde-3-Phosphate-Lyase | D-Fructose 1-phosphate ⇌ Dihydroxyacetone phosphate + D-Glyceraldehyde | cytosol | 4.1.2.13 | Pseudomonas_A_stutzeri_MAG_01__testmultiplegenomes.RAST.CDS.553 | -
mannose-1-phosphate guanylyltransferase | GTP + H+ + D-Mannose 1-phosphate → GDP-alpha-D-mannose(2-) + Diphosphate | cytosol | 2.7.7.13 | Pseudomonas_A_stutzeri_MAG_01__testmultiplegenomes.RAST.CDS.3887 or Pseudomonas_A_stutzeri_MAG_01__testmultiplegenomes.RAST.CDS.937 | -
GDP-D-Mannose Dehydratase | GDP-alpha-D-mannose(2-) → GDP-4-dehydro-6-deoxy-alpha-D-mannose(2-) + H2O | cytosol | 4.2.1.47 | Pseudomonas_A_stutzeri_MAG_01__testmultiplegenomes.RAST.CDS.3884 | -
GDP-L-Fucose Synthase | GDP-4-dehydro-6-deoxy-alpha-D-mannose(2-) + H+ + NADPH → GDP-L-fucose(2-) + NADP+ | cytosol | 1.1.1.271 | Pseudomonas_A_stutzeri_MAG_01__testmultiplegenomes.RAST.CDS.3885 | -
Mannose-1-Phosphate Guanylyltransferase (GDP) | GDP + H+ + D-Mannose 1-phosphate → GDP-alpha-D-mannose(2-) + phosphate | cytosol | 2.7.7.22 | Pseudomonas_A_stutzeri_MAG_01__testmultiplegenomes.RAST.CDS.3887 or Pseudomonas_A_stutzeri_MAG_01__testmultiplegenomes.RAST.CDS.937 | -
D-mannitol dehydrogenase | D-Mannitol + NAD+ ⇌ D-Fructose + H+ + NADH | cytosol | - | Pseudomonas_A_stutzeri_MAG_01__testmultiplegenomes.RAST.CDS.1229 | -
Hexokinase (D-Fructose:ATP) | ATP + D-Fructose → ADP + D-Fructose 6-phosphate + H+ | cytosol | 2.7.1.1, 2.7.1.4 | Pseudomonas_A_stutzeri_MAG_01__testmultiplegenomes.RAST.CDS.1223 | -
D-Fructose-6-phosphate D-erythrose-4-phosphate-lyase | D-Fructose 6-phosphate + phosphate → Acetyl phosphate + D-Erythrose 4-phosphate + H2O | cytosol | - | Pseudomonas_A_stutzeri_MAG_01__testmultiplegenomes.RAST.CDS.4626 | -
Mannose-6-Phosphate Isomerase | D-Mannose 6-phosphate ⇌ D-Fructose 6-phosphate | cytosol | 5.3.1.8 | Pseudomonas_A_stutzeri_MAG_01__testmultiplegenomes.RAST.CDS.937 or Pseudomonas_A_stutzeri_MAG_01__testmultiplegenomes.RAST.CDS.3887 | -
Phosphomannomutase | D-Mannose 1-phosphate ⇌ D-Mannose 6-phosphate | cytosol | 5.4.2.8 | Pseudomonas_A_stutzeri_MAG_01__testmultiplegenomes.RAST.CDS.2816 | -

Genes: Pseudomonas_A_stutzeri_MAG_01__testmultiplegenomes.RAST.CDS.4626, Pseudomonas_A_stutzeri_MAG_01__testmultiplegenomes.RAST.CDS.553, Pseudomonas_A_stutzeri_MAG_01__testmultiplegenomes.RAST.CDS.3885, Pseudomonas_A_stutzeri_MAG_01__testmultiplegenomes.RAST.CDS.3884, Pseudomonas_A_stutzeri_MAG_01__testmultiplegenomes.RAST.CDS.1223, Pseudomonas_A_stutzeri_MAG_01__testmultiplegenomes.RAST.CDS.3887, Pseudomonas_A_stutzeri_MAG_01__testmultiplegenomes.RAST.CDS.937, Pseudomonas_A_stutzeri_MAG_01__testmultiplegenomes.RAST.CDS.1229, Pseudomonas_A_stutzeri_MAG_01__testmultiplegenomes.RAST.CDS.2816